Exchange/demand reaction in Pediococcus acidilactici 7_4
Subsystem of AGORA 1.03 Pediococcus acidilactici 7_4, a genome-scale metabolic model of Pediococcus acidilactici 7_4. It holds 103 reactions and 115 genes.

1. Demand for ATP, Cytosolic (DM_atp_c_)
   ATP + H2O => ADP + H+ + phosphate  (cytosol)

2. DNA replication (dreplication)
   => DNA replication  (cytosol)
   Genes: (563194.3.peg.1340 and 563194.3.peg.1438 and 563194.3.peg.1443 and 563194.3.peg.1560 and 563194.3.peg.1568 and 563194.3.peg.1569 and 563194.3.peg.1576 and 563194.3.peg.1582 and 563194.3.peg.1658 and 563194.3.peg.1699 and 563194.3.peg.1945 and 563194.3.peg.359 and 563194.3.peg.435 and 563194.3.peg.441 and 563194.3.peg.442 and 563194.3.peg.532 and 563194.3.peg.576 and 563194.3.peg.591 and 563194.3.peg.664 and 563194.3.peg.73 and 563194.3.peg.77 and 563194.3.peg.79 and 563194.3.peg.80 and 563194.3.peg.83 and 563194.3.peg.84) or (563194.3.peg.1340 and 563194.3.peg.1438 and 563194.3.peg.1443 and 563194.3.peg.1560 and 563194.3.peg.1568 and 563194.3.peg.1569 and 563194.3.peg.1576 and 563194.3.peg.1582 and 563194.3.peg.1699 and 563194.3.peg.1945 and 563194.3.peg.359 and 563194.3.peg.435 and 563194.3.peg.441 and 563194.3.peg.442 and 563194.3.peg.576 and 563194.3.peg.591 and 563194.3.peg.664 and 563194.3.peg.73 and 563194.3.peg.79 and 563194.3.peg.80 and 563194.3.peg.83 and 563194.3.peg.84)

3. Protein biosynthesis (pbiosynthesis)
   => Protein biosynthesis  (cytosol)
   Genes: (563194.3.peg.1153 and 563194.3.peg.1162 and 563194.3.peg.1210 and 563194.3.peg.1239 and 563194.3.peg.1245 and 563194.3.peg.1336 and 563194.3.peg.1337 and 563194.3.peg.1338 and 563194.3.peg.1356 and 563194.3.peg.1357 and 563194.3.peg.1362 and 563194.3.peg.1364 and 563194.3.peg.1365 and 563194.3.peg.1366 and 563194.3.peg.1370 and 563194.3.peg.1371 and 563194.3.peg.1372 and 563194.3.peg.1373 and 563194.3.peg.1374 and 563194.3.peg.1375 and 563194.3.peg.1376 and 563194.3.peg.1377 and 563194.3.peg.1378 and 563194.3.peg.1379 and 563194.3.peg.1380 and 563194.3.peg.1381 and 563194.3.peg.1382 and 563194.3.peg.1383 and 563194.3.peg.1384 and 563194.3.peg.1385 and 563194.3.peg.1386 and 563194.3.peg.1387 and 563194.3.peg.1388 and 563194.3.peg.1389 and 563194.3.peg.1390 and 563194.3.peg.1392 and 563194.3.peg.1393 and 563194.3.peg.1401 and 563194.3.peg.1449 and 563194.3.peg.1450 and 563194.3.peg.1452 and 563194.3.peg.1460 and 563194.3.peg.1461 and 563194.3.peg.1583 and 563194.3.peg.1584 and 563194.3.peg.1591 and 563194.3.peg.1598 and 563194.3.peg.1599 and 563194.3.peg.1697 and 563194.3.peg.1698 and 563194.3.peg.1731 and 563194.3.peg.1764 and 563194.3.peg.1886 and 563194.3.peg.394 and 563194.3.peg.415 and 563194.3.peg.420 and 563194.3.peg.533 and 563194.3.peg.541 and 563194.3.peg.567 and 563194.3.peg.572 and 563194.3.peg.583 and 563194.3.peg.590 and 563194.3.peg.607 and 563194.3.peg.609 and 563194.3.peg.628 and 563194.3.peg.634 and 563194.3.peg.635 and 563194.3.peg.646 and 563194.3.peg.656 and 563194.3.peg.657 and 563194.3.peg.663 and 563194.3.peg.689 and 563194.3.peg.74 and 563194.3.peg.76 and 563194.3.peg.78 and 563194.3.peg.85 and 563194.3.peg.882) or (563194.3.peg.1153 and 563194.3.peg.1162 and 563194.3.peg.1210 and 563194.3.peg.1239 and 563194.3.peg.1245 and 563194.3.peg.1336 and 563194.3.peg.1337 and 563194.3.peg.1338 and 563194.3.peg.1356 and 563194.3.peg.1357 and 563194.3.peg.1362 and 563194.3.peg.1364 and 563194.3.peg.1365 and 563194.3.peg.1366 and 563194.3.peg.1370 and 563194.3.peg.1371 and 563194.3.peg.1372 and 563194.3.peg.1373 and 563194.3.peg.1374 and 563194.3.peg.1375 and 563194.3.peg.1377 and 563194.3.peg.1378 and 563194.3.peg.1379 and 563194.3.peg.1380 and 563194.3.peg.1381 and 563194.3.peg.1382 and 563194.3.peg.1383 and 563194.3.peg.1384 and 563194.3.peg.1385 and 563194.3.peg.1386 and 563194.3.peg.1387 and 563194.3.peg.1388 and 563194.3.peg.1389 and 563194.3.peg.1390 and 563194.3.peg.1392 and 563194.3.peg.1393 and 563194.3.peg.1401 and 563194.3.peg.1449 and 563194.3.peg.1450 and 563194.3.peg.1452 and 563194.3.peg.1460 and 563194.3.peg.1461 and 563194.3.peg.1583 and 563194.3.peg.1584 and 563194.3.peg.1591 and 563194.3.peg.1598 and 563194.3.peg.1599 and 563194.3.peg.1697 and 563194.3.peg.1698 and 563194.3.peg.1731 and 563194.3.peg.1764 and 563194.3.peg.1781 and 563194.3.peg.1886 and 563194.3.peg.394 and 563194.3.peg.415 and 563194.3.peg.420 and 563194.3.peg.533 and 563194.3.peg.541 and 563194.3.peg.567 and 563194.3.peg.572 and 563194.3.peg.583 and 563194.3.peg.590 and 563194.3.peg.607 and 563194.3.peg.609 and 563194.3.peg.628 and 563194.3.peg.634 and 563194.3.peg.635 and 563194.3.peg.646 and 563194.3.peg.656 and 563194.3.peg.657 and 563194.3.peg.663 and 563194.3.peg.689 and 563194.3.peg.74 and 563194.3.peg.76 and 563194.3.peg.78 and 563194.3.peg.85 and 563194.3.peg.882)

4. RNA transcription (rtranscription)
   => RNA transcription  (cytosol)
   Genes: 563194.3.peg.1363 and 563194.3.peg.1396 and 563194.3.peg.1397 and 563194.3.peg.142 and 563194.3.peg.143 and 563194.3.peg.1555 and 563194.3.peg.1581 and 563194.3.peg.1747 and 563194.3.peg.530 and 563194.3.peg.570 and 563194.3.peg.577 and 563194.3.peg.86

Boundary reactions, cytosol, leaves the system: glycolaldehyde; Hydroquinone.

Boundary reactions, cytosol, both ways: 4,5-dihydroxy-2,3-pentanedione; Produced biomass.

Boundary reactions, extracellular space, both ways: Propane-1,3-diol; meso-2,6-Diaminoheptanedioate; 4-Aminobenzoate; 5-Methyltetrahydrofolate; acetate; L-alanine; L-alanyl-L-histidine; L-alanyl-L-leucine; Allantoin; L-arabinose; Arbutin; L-argininium(1+); L-asparagine; L-aspartate(1-); Biotin; calcium(2+); Cadmium; cellobiose; Choline; Choline sulfate; Chloride; carbon dioxide; Co2+; L-Carnitine; cytosine; Cu2+; L-cysteine; Diacetyl; Dephospho-CoA; 2-deoxy-D-ribose; Fe2+; Fe3+; Folate; Formate; D-Fructose; D-Galactose; D-Galactonate; D-glucose; D-gluconate; L-glutamine; L-glutamate(1-); Glycine; Glycyl-L-aspartate; glycine betaine; Glycerol; proton; Water; L-histidine; Hypoxanthine; L-isoleucine; potassium; (R)-lactate; (S)-lactate; Lactose; L-leucine; L-lysinium(1+); (S)-malate(2-); Maltose; D-Mannose; mannotriose (beta-1,4); Melibiose; D-Methionine; L-methionine; L-methionine-R-sulfoxide; L-Methionine Sulfoxide; magnesium; Mn2+; Sodium; Nicotinate; Ammonium; O2; Ornithine; L-phenylalanine; hydrogenphosphate; (R)-Pantothenate; L-proline; Pyridoxal; D-ribose; Riboflavin; Salicin; D-glucitol; sulfate; Succinate; Sucrose; 5,6,7,8-Tetrahydrofolate; Thiamin; Trehalose; L-tryptophan; L-tyrosine; uracil; Urea; L-valine; Xanthine; aldehydo-D-xylose; Zinc.

Genes: 563194.3.peg.1340, 563194.3.peg.1438, 563194.3.peg.1443, 563194.3.peg.1560, 563194.3.peg.1568, 563194.3.peg.1569, 563194.3.peg.1576, 563194.3.peg.1582, 563194.3.peg.1658, 563194.3.peg.1699, 563194.3.peg.1945, 563194.3.peg.359, 563194.3.peg.435, 563194.3.peg.441, 563194.3.peg.442, 563194.3.peg.532, 563194.3.peg.576, 563194.3.peg.591, 563194.3.peg.664, 563194.3.peg.73, 563194.3.peg.77, 563194.3.peg.79, 563194.3.peg.80, 563194.3.peg.83, 563194.3.peg.84, 563194.3.peg.1153, 563194.3.peg.1162, 563194.3.peg.1210, 563194.3.peg.1239, 563194.3.peg.1245, 563194.3.peg.1336, 563194.3.peg.1337, 563194.3.peg.1338, 563194.3.peg.1356, 563194.3.peg.1357, 563194.3.peg.1362, 563194.3.peg.1364, 563194.3.peg.1365, 563194.3.peg.1366, 563194.3.peg.1370, 563194.3.peg.1371, 563194.3.peg.1372, 563194.3.peg.1373, 563194.3.peg.1374, 563194.3.peg.1375, 563194.3.peg.1376, 563194.3.peg.1377, 563194.3.peg.1378, 563194.3.peg.1379, 563194.3.peg.1380, 563194.3.peg.1381, 563194.3.peg.1382, 563194.3.peg.1383, 563194.3.peg.1384, 563194.3.peg.1385, 563194.3.peg.1386, 563194.3.peg.1387, 563194.3.peg.1388, 563194.3.peg.1389, 563194.3.peg.1390, 563194.3.peg.1392, 563194.3.peg.1393, 563194.3.peg.1401, 563194.3.peg.1449, 563194.3.peg.1450, 563194.3.peg.1452, 563194.3.peg.1460, 563194.3.peg.1461, 563194.3.peg.1583, 563194.3.peg.1584, 563194.3.peg.1591, 563194.3.peg.1598, 563194.3.peg.1599, 563194.3.peg.1697, 563194.3.peg.1698, 563194.3.peg.1731, 563194.3.peg.1764, 563194.3.peg.1886, 563194.3.peg.394, 563194.3.peg.415, 563194.3.peg.420, 563194.3.peg.533, 563194.3.peg.541, 563194.3.peg.567, 563194.3.peg.572, 563194.3.peg.583, 563194.3.peg.590, 563194.3.peg.607, 563194.3.peg.609, 563194.3.peg.628, 563194.3.peg.634, 563194.3.peg.635, 563194.3.peg.646, 563194.3.peg.656, 563194.3.peg.657, 563194.3.peg.663, 563194.3.peg.689, 563194.3.peg.74, 563194.3.peg.76, 563194.3.peg.78, 563194.3.peg.85, 563194.3.peg.882, 563194.3.peg.1781, 563194.3.peg.1363, 563194.3.peg.1396, 563194.3.peg.1397, 563194.3.peg.142, 563194.3.peg.143, 563194.3.peg.1555, 563194.3.peg.1581, 563194.3.peg.1747, 563194.3.peg.530, 563194.3.peg.570, 563194.3.peg.577, 563194.3.peg.86